# Amino sugar and nucleotide sugar metabolism - Streptococcus agalactiae ILRI005
KEGG pathway sagi00520
Organism: Streptococcus agalactiae ILRI005 (Prokaryotes > Bacteria > Bacilli > Streptococcus)
The steps and any description are KEGG's general ones. This genome's genes are matched to them by orthology.
Class: Metabolism > Carbohydrate metabolism

[UDP-MurNAc biosynthesis, Fru-6P => UDP-MurNAc (module M00995, complete in this genome)]
(1) D-Fructose 6-phosphate => D-Glucosamine 6-phosphate. L-Glutamine + D-Fructose 6-phosphate <=> L-Glutamate + D-Glucosamine 6-phosphate (R00768, EC 2.6.1.16). Catalysed by glutamine---fructose-6-phosphate transaminase (isomerizing): MSA_10680.
(2) D-Glucosamine 6-phosphate <=> alpha-D-Glucosamine 1-phosphate. alpha-D-Glucosamine 1-phosphate <=> D-Glucosamine 6-phosphate (R02060, EC 5.4.2.10). Catalysed by phosphoglucosamine mutase: MSA_10350.
(3) alpha-D-Glucosamine 1-phosphate => N-Acetyl-alpha-D-glucosamine 1-phosphate. Acetyl-CoA + alpha-D-Glucosamine 1-phosphate <=> CoA + N-Acetyl-alpha-D-glucosamine 1-phosphate (R05332, EC 2.3.1.157). Catalysed by bifunctional UDP-N-acetylglucosamine pyrophosphorylase / glucosamine-1-phosphate N-acetyltransferase: MSA_16570.
(4) N-Acetyl-alpha-D-glucosamine 1-phosphate => UDP-N-acetyl-alpha-D-glucosamine. UTP + N-Acetyl-alpha-D-glucosamine 1-phosphate <=> Diphosphate + UDP-N-acetyl-alpha-D-glucosamine (R00416, EC 2.7.7.23). Catalysed by bifunctional UDP-N-acetylglucosamine pyrophosphorylase / glucosamine-1-phosphate N-acetyltransferase: MSA_16570.
(5) UDP-N-acetyl-alpha-D-glucosamine => UDP-N-acetyl-3-(1-carboxyvinyl)-D-glucosamine. Phosphoenolpyruvate + UDP-N-acetyl-alpha-D-glucosamine <=> UDP-N-acetyl-3-(1-carboxyvinyl)-D-glucosamine + Orthophosphate (R00660, EC 2.5.1.7). Catalysed by UDP-N-acetylglucosamine 1-carboxyvinyltransferase: MSA_10130, MSA_9900.
(6) UDP-N-acetyl-3-(1-carboxyvinyl)-D-glucosamine => UDP-N-acetylmuramate. UDP-N-acetylmuramate + NAD+ <=> UDP-N-acetyl-3-(1-carboxyvinyl)-D-glucosamine + NADH + H+ (R03191, EC 1.3.1.98). Catalysed by UDP-N-acetylmuramate dehydrogenase: MSA_12300. Alternatively: UDP-N-acetylmuramate + NADP+ <=> UDP-N-acetyl-3-(1-carboxyvinyl)-D-glucosamine + NADPH + H+ (R03192, EC 1.3.1.98). Catalysed by UDP-N-acetylmuramate dehydrogenase: MSA_12300.

[UDP-Glc biosynthesis, Glc => UDP-Glc (module M00549, complete in this genome)]
(1) alpha-D-Glucose => alpha-D-Glucose 6-phosphate. ATP + alpha-D-Glucose <=> ADP + alpha-D-Glucose 6-phosphate (R01786, EC 2.7.1.2). Catalysed by glucokinase: MSA_5760.
(2) alpha-D-Glucose 6-phosphate <=> D-Glucose 1-phosphate. D-Glucose 1-phosphate <=> alpha-D-Glucose 6-phosphate (R00959, EC 5.4.2.2). Catalysed by phosphoglucomutase: MSA_11880, MSA_5960.
(3) D-Glucose 1-phosphate <=> UDP-glucose. UTP + D-Glucose 1-phosphate <=> Diphosphate + UDP-glucose (R00289, EC 2.7.7.9). Catalysed by UTP--glucose-1-phosphate uridylyltransferase: MSA_4780.

[UDP-Gal biosynthesis, Gal => UDP-Gal (module M00554, complete in this genome)]
(1) alpha-D-Galactose => alpha-D-Galactose 1-phosphate. ATP + alpha-D-Galactose <=> ADP + alpha-D-Galactose 1-phosphate (R01092, EC 2.7.1.6). Catalysed by galactokinase: MSA_5330.
(2) alpha-D-Galactose 1-phosphate <=> UDP-alpha-D-galactose. UDP-glucose + alpha-D-Galactose 1-phosphate <=> D-Glucose 1-phosphate + UDP-alpha-D-galactose (R00955, EC 2.7.7.12). Catalysed by UDPglucose--hexose-1-phosphate uridylyltransferase: MSA_5340.

[Further reactions]
- D-Fructose 6-phosphate <=> D-Mannose 6-phosphate. D-Mannose 6-phosphate <=> D-Fructose 6-phosphate (R00772, EC 5.3.1.8). Catalysed by mannose-6-phosphate isomerase: MSA_18130.
- UDP-glucose <=> UDP-alpha-D-galactose (R00291, EC 5.1.3.2). Catalysed by UDP-glucose 4-epimerase: MSA_20090, MSA_5350.
- D-Glucosamine 6-phosphate => D-Fructose 6-phosphate. D-Glucosamine 6-phosphate + H2O <=> D-Fructose 6-phosphate + Ammonia (R00765, EC 3.5.99.6). Catalysed by glucosamine-6-phosphate deaminase: MSA_9440.
- N-Acetyl-D-mannosamine 6-phosphate <=> N-Acetyl-D-glucosamine 6-phosphate. N-Acetyl-D-glucosamine 6-phosphate <=> N-Acetyl-D-mannosamine 6-phosphate (R02087, EC 5.1.3.9). Catalysed by N-acylglucosamine-6-phosphate 2-epimerase: MSA_690.
- N-Acetyl-D-glucosamine 6-phosphate => D-Glucosamine 6-phosphate. N-Acetyl-D-glucosamine 6-phosphate + H2O <=> D-Glucosamine 6-phosphate + Acetate (R02059, EC 3.5.1.25). Catalysed by N-acetylglucosamine-6-phosphate deacetylase: MSA_3320.
- Chitobiose => N-Acetyl-D-glucosamine. Chitobiose + H2O <=> 2 N-Acetyl-D-glucosamine (R00022, EC 3.2.1.52). Catalysed by beta-N-acetylhexosaminidase: MSA_8470.
- alpha-D-Glucose 6-phosphate <=> beta-D-Fructose 6-phosphate (R02740, EC 5.3.1.9). Catalysed by glucose-6-phosphate isomerase: MSA_4740.
- alpha-D-Glucose 6-phosphate <=> D-Fructose 6-phosphate (R13199, EC 5.3.1.9). Catalysed by glucose-6-phosphate isomerase: MSA_4740.
- D-Glucose 1-phosphate <=> ADP-glucose. ATP + D-Glucose 1-phosphate <=> Diphosphate + ADP-glucose (R00948, EC 2.7.7.27). Catalysed by glucose-1-phosphate adenylyltransferase: MSA_10010, MSA_10020.
- D-Glucose 1-phosphate => dTDP-glucose. dTTP + D-Glucose 1-phosphate <=> Diphosphate + dTDP-glucose (R02328, EC 2.7.7.24). Catalysed by glucose-1-phosphate thymidylyltransferase: MSA_13260.
- D-Mannose => D-Mannose 6-phosphate. Protein N(pi)-phospho-L-histidine + D-Mannose <=> Protein histidine + D-Mannose 6-phosphate (R02630, EC 2.7.1.191). Catalysed by mannose PTS system EIIA component: MSA_20410; mannose PTS system EIIAB component: MSA_4330; mannose PTS system EIIC component: MSA_4320; mannose PTS system EIID component: MSA_20380, MSA_4310.
- D-Fructose => D-Fructose 6-phosphate. ATP + D-Fructose <=> ADP + D-Fructose 6-phosphate (R00760, EC 2.7.1.4). Catalysed by fructokinase: MSA_18140.
- N-Acetyl-D-galactosamine => N-Acetyl-D-galactosamine 6-phosphate. N-Acetyl-D-galactosamine + Protein N(pi)-phospho-L-histidine <=> N-Acetyl-D-galactosamine 6-phosphate + Protein histidine (R08366, EC 2.7.1.-). Catalysed by N-acetylgalactosamine PTS system EIIA component: MSA_19880; N-acetylgalactosamine PTS system EIIB component: MSA_19860; N-acetylgalactosamine PTS system EIIC component: MSA_19850; N-acetylgalactosamine PTS system EIID component: MSA_19840.
- D-Galactosamine => D-Galactosamine 6-phosphate. D-Galactosamine + Protein N(pi)-phospho-L-histidine <=> D-Galactosamine 6-phosphate + Protein histidine (R08367, EC 2.7.1.-). Catalysed by N-acetylgalactosamine PTS system EIIA component: MSA_19880.

[Compounds on the reference map, across all species]
UDP-glucose; D-Glucose; UDP-N-acetyl-alpha-D-glucosamine; UDP-alpha-D-galactose; D-Fructose 6-phosphate; D-Fructose; GDP-mannose; D-Glucose 1-phosphate; CMP-N-acetylneuraminate; N-Acetyl-D-glucosamine; D-Mannose; UDP-glucuronate; D-Xylose; UDP-D-xylose; D-Glucuronate; UDP-N-acetyl-D-galactosamine; D-Arabinose; L-Arabinose; alpha-D-Glucose; N-Acetylneuraminate; D-Mannose 6-phosphate; GDP-L-fucose; D-Glucosamine; D-Galacturonate; D-Glucosamine 6-phosphate; N-Acetyl-D-glucosamine 6-phosphate; GDP-glucose; alpha-D-Galactose 1-phosphate; Chitin; ADP-glucose; CDP-glucose; UDP-D-galacturonate; D-Mannose 1-phosphate; N-Acetyl-D-mannosamine; alpha-D-Glucose 6-phosphate; Pectin; Chitosan; UDP-L-arabinose; GDP-D-mannuronate; alpha-D-Galactose; Ferricytochrome b5; Ferrocytochrome b5; L-Fucose; UDP-N-acetylmuramate; N-Acetyl-D-galactosamine; UDP-N-acetyl-D-mannosamine; CDP-4-dehydro-6-deoxy-D-glucose; GDP-4-dehydro-6-deoxy-D-mannose; UDP-apiose; Chitobiose; CDP-abequose; UDP-L-rhamnose; GDP-L-galactose; 1,4-beta-D-Xylan; Arabinan; N-Acetylmuramate; GDP-6-deoxy-D-talose; L-Fucose 1-phosphate; GDP-6-deoxy-D-mannose; N-Glycoloyl-neuraminate; CDP-3,6-dideoxy-D-glucose; CDP-3,6-dideoxy-D-mannose; CMP-N-glycoloylneuraminate; UDP-alpha-D-galactofuranose; beta-L-Arabinose 1-phosphate; 1-Phospho-alpha-D-galacturonate; UDP-4-dehydro-6-deoxy-D-glucose; N-Acetyl-D-mannosamine 6-phosphate; CDP-4-dehydro-3,6-dideoxy-D-glucose; N-Acetyl-alpha-D-glucosamine 1-phosphate; UDP-N-acetyl-2-amino-2-deoxy-D-glucuronate; UDP-2-acetamido-4-dehydro-2,6-dideoxyglucose; UDP-2-acetamido-4-amino-2,4,6-trideoxy-alpha-D-glucose; UDP-N-acetyl-3-(1-carboxyvinyl)-D-glucosamine; D-Glucuronate 1-phosphate; D-Glucosaminide; alpha-D-Glucosamine 1-phosphate; UDP-N-acetyl-D-mannosaminouronate; N-Acetylneuraminate 9-phosphate; D-Galactosamine 6-phosphate; UDP-6-sulfoquinovose; UDP-N-acetyl-D-galactosaminuronic acid; GDP-L-gulose; UDP-L-Ara4N; UDP-L-Ara4FN; UDP-L-Ara4O; Undecaprenyl phosphate alpha-L-Ara4FN; Undecaprenyl phosphate alpha-L-Ara4N; alpha-D-Arabinopyranose 1-phosphate; N-Acetylmuramic acid 6-phosphate; GDP-D-arabinopyranose; CDP-4-dehydro-3,6-dideoxy-D-glucose epimer; CDP-ascarylose; UDP-4-keto-rhamnose; N-Acetyl-alpha-D-galactosamine 1-phosphate; UDP-L-arabinofuranose; UDP-2,3-diacetamido-2,3-dideoxy-alpha-D-glucuronate; UDP-2,3-diacetamido-2,3-dideoxy-alpha-D-mannuronate; 1,6-Anhydro-N-acetyl-beta-muramate; UDP-2-acetamido-2,6-dideoxy-beta-L-arabino-hexos-4-ulose; UDP-4-amino-4,6-dideoxy-N-acetyl-beta-L-altrosamine; UDP-2,4-bis(acetamido)-2,4,6-trideoxy-beta-L-altropyranose; 2,4-Bis(acetamido)-2,4,6-trideoxy-beta-L-altropyranose; Pseudaminic acid; CMP-pseudaminic acid; UDP-N,N'-diacetylbacillosamine; UDP-2-acetamido-3-amino-2,3-dideoxy-alpha-D-glucuronate; UDP-2-acetamido-2-deoxy-alpha-D-ribo-hex-3-uluronate; N,N'-Diacetyllegionaminate; CMP-N,N'-diacetyllegionaminate; 2,4-Diacetamido-2,4,6-trideoxy-D-mannopyranose; GDP-4-amino-4,6-dideoxy-alpha-D-mannose; GDP-4-acetamido-4,6-dideoxy-alpha-D-mannose; 3-Deoxy-D-glycero-D-galacto-non-2-ulopyranosonate; N-Acetylmuramic acid alpha-1-phosphate; 3-Deoxy-D-glycero-D-galacto-non-2-ulopyranosonate 9-phosphate; CMP-3-deoxy-D-glycero-D-galacto-non-2-ulopyranosonate; alpha-D-Galactosamine 1-phosphate

[Modules complete in this genome]
- UDP-Glc biosynthesis, Glc => UDP-Glc (M00549)
- UDP-Gal biosynthesis, Gal => UDP-Gal (M00554)
- UDP-GlcNAc biosynthesis, prokaryotes, Fru-6P => UDP-GlcNAc (M00909)
- UDP-MurNAc biosynthesis, Fru-6P => UDP-MurNAc (M00995)

[Related pathways]
- Glycolysis / Gluconeogenesis; Pentose and glucuronate interconversions; Fructose and mannose metabolism; Galactose metabolism; Ascorbate and aldarate metabolism; Starch and sucrose metabolism; Polyketide sugar unit biosynthesis; Acarbose and validamycin biosynthesis; Peptidoglycan biosynthesis
